Path2Models BMID000000142497: Porphyrin and chlorophyll metabolism
Organism: Candidatus Portiera aleyrodidarum BT-QVLC
2 reactions and 2 genes.
The model assigns no subsystems; reactions are grouped by the KEGG pathway of their KEGG reaction, so a group may be only a fragment of its pathway. Arrows are two-way because the pipeline did not curate directions.

reaction | equation | compartment | EC | gene rule | PMID
protoheme IX farnesyltransferase | H2O + heme b + Farnesyl diphosphate <-> diphosphate(3-) + ferroheme o | intracellular | 2.5.1.- | PAQ_137 | -
L-glutamate:tRNA(Glu) ligase (AMP-forming) | ATP + L-glutamate + tRNA(Glu) <-> diphosphate(3-) + AMP + L-glutamyl-tRNA(Glu) | intracellular | 6.1.1.17, 6.1.1.24 | PAQ_121 | -